Pathway: Metabolic pathways - Streptococcus mutans NN2025 (serotype c) (part 2 of 4)
KEGG pathway smc01100
Organism: Streptococcus mutans NN2025 (serotype c) (Prokaryotes > Bacteria > Bacilli > Streptococcus)
Projected from a reference pathway through KEGG orthologs, so not all of it need apply to this organism.

[Leucine biosynthesis, 2-oxoisovalerate => 2-oxoisocaproate (module M00432, complete in this genome)]
Step 2: alpha-Isopropylmalate => (2R,3S)-3-Isopropylmalate. alpha-Isopropylmalate <=> 2-Isopropylmaleate + H2O (R03968, EC 4.2.1.33). Catalysed by 3-isopropylmalate/(R)-2-methylmalate dehydratase large subunit: leuC (SmuNN2025_0727); 3-isopropylmalate/(R)-2-methylmalate dehydratase small subunit: leuD (SmuNN2025_0728). Then: (2R,3S)-3-Isopropylmalate <=> 2-Isopropylmaleate + H2O (R04001, EC 4.2.1.33). Catalysed by 3-isopropylmalate/(R)-2-methylmalate dehydratase large subunit: leuC; 3-isopropylmalate/(R)-2-methylmalate dehydratase small subunit: leuD.
Step 3: (2R,3S)-3-Isopropylmalate <=> 4-Methyl-2-oxopentanoate. (2R,3S)-3-Isopropylmalate + NAD+ <=> (2S)-2-Isopropyl-3-oxosuccinate + NADH + H+ (R04426, EC 1.1.1.85). Catalysed by 3-isopropylmalate dehydrogenase: leuB (SmuNN2025_0726). Then: 4-Methyl-2-oxopentanoate + CO2 <=> (2S)-2-Isopropyl-3-oxosuccinate (R01652). Non-enzymatic.

[Fatty acid biosynthesis, initiation (module M00082, complete in this genome)]
Step 1: Acetyl-CoA <=> Malonyl-CoA. ATP + Acetyl-CoA + HCO3- <=> ADP + Orthophosphate + Malonyl-CoA (R00742, EC 6.4.1.2). Catalysed by acetyl-CoA carboxylase, biotin carboxylase subunit: accC (SmuNN2025_0387); acetyl-CoA carboxylase carboxyl transferase subunit alpha: accA (SmuNN2025_0389); acetyl-CoA carboxylase carboxyl transferase subunit beta: accB (SmuNN2025_0388); acetyl-CoA carboxylase biotin carboxyl carrier protein: bccP (SmuNN2025_0385).
Step 2: Malonyl-CoA <=> Malonyl-[acyl-carrier protein]. Malonyl-CoA + Acyl-carrier protein <=> CoA + Malonyl-[acyl-carrier protein] (R01626, EC 2.3.1.39). Catalysed by [acyl-carrier-protein] S-malonyltransferase: fabD (SmuNN2025_0382).
Step 3: From the substrate of step 1: Acetyl-CoA <=> Acetyl-[acyl-carrier protein]. Reaction R01624. No gene is listed for this step.
Step 4: Acetyl-[acyl-carrier protein] + Malonyl-[acyl-carrier protein] <=> Acetoacetyl-[acp]. Reaction R04355 (fabF, SmuNN2025_1659), as in step 1 of module M00083.
Alternative to steps 3-4: Acetyl-CoA + Malonyl-[acyl-carrier protein] <=> Acetoacetyl-[acp]. Acetyl-CoA + Malonyl-[acyl-carrier protein] <=> Acetoacetyl-[acp] + CoA + CO2 (R10707, EC 2.3.1.180). Catalysed by 3-oxoacyl-[acyl-carrier-protein] synthase III: fabG (SmuNN2025_0379).

[dTDP-L-Rha biosynthesis, Glc-1P => dTDP-L-Rha (module M00793, complete in this genome)]
Step 1: D-Glucose 1-phosphate <=> dTDP-glucose. dTTP + D-Glucose 1-phosphate <=> Diphosphate + dTDP-glucose (R02328, EC 2.7.7.24). Catalysed by glucose-1-phosphate thymidylyltransferase: rmlA (SmuNN2025_0646).
Step 2: dTDP-glucose <=> dTDP-4-oxo-6-deoxy-D-glucose. dTDP-glucose <=> dTDP-4-oxo-6-deoxy-D-glucose + H2O (R06513, EC 4.2.1.46). Catalysed by dTDP-glucose 4,6-dehydratase: rmlB (SmuNN2025_0649).
Step 3: dTDP-4-oxo-6-deoxy-D-glucose <=> dTDP-4-dehydro-beta-L-rhamnose (R06514, EC 5.1.3.13). Catalysed by dTDP-4-dehydrorhamnose 3,5-epimerase: rmlC (SmuNN2025_0647).
Step 4: dTDP-4-dehydro-beta-L-rhamnose <=> dTDP-L-rhamnose. dTDP-L-rhamnose + NADP+ <=> dTDP-4-dehydro-beta-L-rhamnose + NADPH + H+ (R02777, EC 1.1.1.133). Catalysed by dTDP-4-dehydrorhamnose reductase: SmuNN2025_1190.

[Glycogen biosynthesis, glucose-1P => glycogen/starch (module M00854, complete in this genome)]
Step 1: D-Glucose 1-phosphate <=> UDP-glucose. UTP + D-Glucose 1-phosphate <=> Diphosphate + UDP-glucose (R00289, EC 2.7.7.9). Catalysed by UTP--glucose-1-phosphate uridylyltransferase: SmuNN2025_1627.
Step 2: UDP-glucose <=> Amylose. Reaction R00292. No gene is listed for this step.
Step 3: From the substrate of step 1: D-Glucose 1-phosphate <=> ADP-glucose. ATP + D-Glucose 1-phosphate <=> Diphosphate + ADP-glucose (R00948, EC 2.7.7.27). Catalysed by glucose-1-phosphate adenylyltransferase: glgC (SmuNN2025_0567), glgD (SmuNN2025_0568).
Step 4: ADP-glucose <=> Amylose. ADP-glucose + Amylose <=> ADP + Amylose (R02421, EC 2.4.1.21). Catalysed by starch synthase: glgA (SmuNN2025_0569).
Step 5: Amylose <=> Starch (R02110, EC 2.4.1.18). Catalysed by 1,4-alpha-glucan branching enzyme: glgB (SmuNN2025_0566).

[Serine biosynthesis, glycerate-3P => serine (module M00020, complete in this genome)]
Step 1: 3-Phospho-D-glycerate <=> 3-Phosphonooxypyruvate. 3-Phospho-D-glycerate + NAD+ <=> 3-Phosphonooxypyruvate + NADH + H+ (R01513, EC 1.1.1.95). Catalysed by D-3-phosphoglycerate dehydrogenase / 2-oxoglutarate reductase: serA (SmuNN2025_0464).
Step 2: 3-Phosphonooxypyruvate <=> O-Phospho-L-serine. O-Phospho-L-serine + 2-Oxoglutarate <=> 3-Phosphonooxypyruvate + L-Glutamate (R04173, EC 2.6.1.52). Catalysed by phosphoserine aminotransferase: serC (SmuNN2025_0461).
Step 3: O-Phospho-L-serine <=> L-Serine. O-Phospho-L-serine + H2O <=> L-Serine + Orthophosphate (R00582, EC 3.1.3.3). Catalysed by phosphoserine phosphatase: serB (SmuNN2025_0786).

[C10-C20 isoprenoid biosynthesis, bacteria (module M00364, complete in this genome)]
Step 1: Dimethylallyl diphosphate + Isopentenyl diphosphate <=> Geranyl diphosphate. Dimethylallyl diphosphate + Isopentenyl diphosphate <=> Diphosphate + Geranyl diphosphate (R01658, EC 2.5.1.1). Catalysed by geranylgeranyl diphosphate synthase, type II: xseB (SmuNN2025_1395).
Step 2: Geranyl diphosphate + Isopentenyl diphosphate <=> trans,trans-Farnesyl diphosphate. Geranyl diphosphate + Isopentenyl diphosphate <=> Diphosphate + trans,trans-Farnesyl diphosphate (R02003, EC 2.5.1.10). Catalysed by geranylgeranyl diphosphate synthase, type II: xseB.
Step 3: trans,trans-Farnesyl diphosphate + Isopentenyl diphosphate <=> Geranylgeranyl diphosphate. trans,trans-Farnesyl diphosphate + Isopentenyl diphosphate <=> Diphosphate + Geranylgeranyl diphosphate (R02061, EC 2.5.1.29). Catalysed by geranylgeranyl diphosphate synthase, type II: xseB.

[Proline biosynthesis, glutamate => proline (module M00015, complete in this genome)]
Step 1: L-Glutamate <=> L-Glutamyl 5-phosphate. ATP + L-Glutamate <=> ADP + L-Glutamyl 5-phosphate (R00239, EC 2.7.2.11). Catalysed by glutamate 5-kinase: proB (SmuNN2025_1517).
Step 2: L-Glutamyl 5-phosphate <=> L-Glutamate 5-semialdehyde. L-Glutamate 5-semialdehyde + Orthophosphate + NADP+ <=> L-Glutamyl 5-phosphate + NADPH + H+ (R03313, EC 1.2.1.41). Catalysed by glutamate-5-semialdehyde dehydrogenase: proA (SmuNN2025_1516).
Step 3: L-Glutamate 5-semialdehyde <=> (S)-1-Pyrroline-5-carboxylate. L-Glutamate 5-semialdehyde <=> (S)-1-Pyrroline-5-carboxylate + H2O (R03314). Non-enzymatic.
Step 4: (S)-1-Pyrroline-5-carboxylate <=> L-Proline. L-Proline + NADP+ <=> (S)-1-Pyrroline-5-carboxylate + NADPH + H+ (R01251, EC 1.5.1.2). Catalysed by pyrroline-5-carboxylate reductase: proC (SmuNN2025_0183).

[Arginine biosynthesis, ornithine => arginine (module M00844, complete in this genome)]
Step 1: Carbamoyl phosphate + L-Ornithine <=> L-Citrulline. Carbamoyl phosphate + L-Ornithine <=> Orthophosphate + L-Citrulline (R01398, EC 2.1.3.3). Catalysed by ornithine carbamoyltransferase: SmuNN2025_1410.
Step 2: L-Citrulline + L-Aspartate <=> N-(L-Arginino)succinate. ATP + L-Citrulline + L-Aspartate <=> AMP + Diphosphate + N-(L-Arginino)succinate (R01954, EC 6.3.4.5). Catalysed by argininosuccinate synthase: SmuNN2025_1616.
Step 3: N-(L-Arginino)succinate <=> L-Arginine + Fumarate. N-(L-Arginino)succinate <=> Fumarate + L-Arginine (R01086, EC 4.3.2.1). Catalysed by argininosuccinate lyase: SmuNN2025_1615.

[Cysteine biosynthesis, serine => cysteine (module M00021, complete in this genome)]
Step 1: L-Serine <=> O-Acetyl-L-serine. L-Serine + Acetyl-CoA <=> O-Acetyl-L-serine + CoA (R00586, EC 2.3.1.30). Catalysed by serine O-acetyltransferase: SmuNN2025_0130.
Step 2: O-Acetyl-L-serine + Hydrogen sulfide <=> L-Cysteine. O-Acetyl-L-serine + Hydrogen sulfide <=> L-Cysteine + Acetate (R00897, EC 2.5.1.47). Catalysed by cysteine synthase: cysK (SmuNN2025_1476).

[UDP-Gal biosynthesis, Gal => UDP-Gal (module M00554, complete in this genome)]
Step 1: alpha-D-Galactose <=> alpha-D-Galactose 1-phosphate. ATP + alpha-D-Galactose <=> ADP + alpha-D-Galactose 1-phosphate (R01092, EC 2.7.1.6). Catalysed by galactokinase: galK (SmuNN2025_1129).
Step 2: alpha-D-Galactose 1-phosphate <=> UDP-alpha-D-galactose. UDP-glucose + alpha-D-Galactose 1-phosphate <=> D-Glucose 1-phosphate + UDP-alpha-D-galactose (R00955, EC 2.7.7.12). Catalysed by UDPglucose--hexose-1-phosphate uridylyltransferase: galT (SmuNN2025_1128).

[Phosphate acetyltransferase-acetate kinase pathway, acetyl-CoA => acetate (module M00579, complete in this genome)]
Step 1: Acetyl-CoA <=> Acetyl phosphate. Acetyl-CoA + Orthophosphate <=> CoA + Acetyl phosphate (R00230, EC 2.3.1.8). Catalysed by phosphate acetyltransferase: SmuNN2025_0990.
Step 2: Acetyl phosphate <=> Acetate. ATP + Acetate <=> ADP + Acetyl phosphate (R00315, EC 2.7.2.1). Catalysed by acetate kinase: ackA (SmuNN2025_0179).

[Glycogen degradation, glycogen => glucose-6P (module M00855, complete in this genome)]
Step 1: Starch <=> D-Glucose 1-phosphate. Starch + Orthophosphate <=> Amylose + D-Glucose 1-phosphate (R02111, EC 2.4.1.1). Catalysed by glycogen phosphorylase: glgP (SmuNN2025_0546), phsG (SmuNN2025_0570); 4-alpha-glucanotransferase: malQ (SmuNN2025_0545); pullulanase: pulA (SmuNN2025_0565).
Step 2: D-Glucose 1-phosphate <=> D-Glucose 6-phosphate (R08639, EC 5.4.2.2). Catalysed by phosphoglucomutase: pgm (SmuNN2025_0959).

[Tetrahydrofolate biosynthesis, GTP => THF (module M00126, partly present)]
Step 1: GTP <=> Formamidopyrimidine nucleoside triphosphate. Reaction R00428 (folE), as in step 1 of module M00988.
Step 2: Formamidopyrimidine nucleoside triphosphate <=> 2,5-Diaminopyrimidine nucleoside triphosphate. Reaction R05046 (folE), as in step 2 of module M00988.
Step 3: 2,5-Diaminopyrimidine nucleoside triphosphate <=> 2,5-Diamino-6-(5'-triphosphoryl-3',4'-trihydroxy-2'-oxopentyl)-amino-4-oxopyrimidine. Reaction R05048 (folE), as in step 3 of module M00988.
Step 4: 2,5-Diamino-6-(5'-triphosphoryl-3',4'-trihydroxy-2'-oxopentyl)-amino-4-oxopyrimidine <=> 7,8-Dihydroneopterin 3'-triphosphate. Reaction R04639 (folE), as in step 4 of module M00988.
Step 5: 7,8-Dihydroneopterin 3'-triphosphate <=> Dihydroneopterin phosphate. Reaction R04638. No gene is listed for this step.
Step 6: Dihydroneopterin phosphate <=> 7,8-Dihydroneopterin. Reaction R04621. No gene is listed for this step.
Step 7: 7,8-Dihydroneopterin <=> 6-(Hydroxymethyl)-7,8-dihydropterin. 7,8-Dihydroneopterin <=> Glycolaldehyde + 6-(Hydroxymethyl)-7,8-dihydropterin (R03504, EC 4.1.2.25). Catalysed by 7,8-dihydroneopterin aldolase/epimerase/oxygenase: folA (SmuNN2025_1051).
Step 8: 6-(Hydroxymethyl)-7,8-dihydropterin <=> 6-Hydroxymethyl-7,8-dihydropterin diphosphate. ATP + 6-(Hydroxymethyl)-7,8-dihydropterin <=> AMP + 6-Hydroxymethyl-7,8-dihydropterin diphosphate (R03503, EC 2.7.6.3). Catalysed by 2-amino-4-hydroxy-6-hydroxymethyldihydropteridine diphosphokinase: folK (SmuNN2025_1050).
Step 9: From the product of step 7: 6-(Hydroxymethyl)-7,8-dihydropterin <=> Dihydropteroate. 6-(Hydroxymethyl)-7,8-dihydropterin + 4-Aminobenzoate <=> Dihydropteroate + H2O (R03066, EC 2.5.1.15). Catalysed by dihydropteroate synthase: folP (SmuNN2025_1052).
Step 10: From the product of step 8: 6-Hydroxymethyl-7,8-dihydropterin diphosphate <=> Dihydropteroate. 6-Hydroxymethyl-7,8-dihydropterin diphosphate + 4-Aminobenzoate <=> Diphosphate + Dihydropteroate (R03067, EC 2.5.1.15). Catalysed by dihydropteroate synthase: folP.
Step 11: Dihydropteroate <=> Dihydrofolate. ATP + Dihydropteroate + L-Glutamate <=> ADP + Orthophosphate + Dihydrofolate (R02237, EC 6.3.2.12, 6.3.2.17). Catalysed by dihydrofolate synthase / folylpolyglutamate synthase: folC (SmuNN2025_1054), fol (SmuNN2025_1175).
Step 12: Dihydrofolate <=> Tetrahydrofolate. Tetrahydrofolate + NAD+ <=> Dihydrofolate + NADH + H+ (R00936, EC 1.5.1.3). Catalysed by dihydrofolate reductase: dfrA (SmuNN2025_1081). Alternatively: Tetrahydrofolate + NADP+ <=> Dihydrofolate + NADPH + H+ (R00939, EC 1.5.1.3). Catalysed by dihydrofolate reductase: dfrA.

[Lysine biosynthesis, succinyl-DAP pathway, aspartate => lysine (module M00016, partly present)]
Step 1: L-Aspartate <=> 4-Phospho-L-aspartate. Reaction R00480 (akh), as in step 1 of module M00017.
Step 2: 4-Phospho-L-aspartate <=> L-Aspartate 4-semialdehyde. Reaction R02291 (asd), as in step 2 of module M00017.
Step 3: L-Aspartate 4-semialdehyde <=> (2S,4S)-4-Hydroxy-2,3,4,5-tetrahydrodipicolinate. L-Aspartate 4-semialdehyde + Pyruvate <=> (2S,4S)-4-Hydroxy-2,3,4,5-tetrahydrodipicolinate + H2O (R10147, EC 4.3.3.7). Catalysed by 4-hydroxy-tetrahydrodipicolinate synthase: dapA (SmuNN2025_1033).
Step 4: (2S,4S)-4-Hydroxy-2,3,4,5-tetrahydrodipicolinate <=> 2,3,4,5-Tetrahydrodipicolinate. 2,3,4,5-Tetrahydrodipicolinate + NAD+ + H2O <=> (2S,4S)-4-Hydroxy-2,3,4,5-tetrahydrodipicolinate + NADH + H+ (R04198, EC 1.17.1.8). Catalysed by 4-hydroxy-tetrahydrodipicolinate reductase: dapB (SmuNN2025_1120). Alternatively: 2,3,4,5-Tetrahydrodipicolinate + NADP+ + H2O <=> (2S,4S)-4-Hydroxy-2,3,4,5-tetrahydrodipicolinate + NADPH + H+ (R04199, EC 1.17.1.8). Catalysed by 4-hydroxy-tetrahydrodipicolinate reductase: dapB.
Step 5: 2,3,4,5-Tetrahydrodipicolinate <=> N-Succinyl-2-L-amino-6-oxoheptanedioate. Succinyl-CoA + 2,3,4,5-Tetrahydrodipicolinate + H2O <=> CoA + N-Succinyl-2-L-amino-6-oxoheptanedioate (R04365, EC 2.3.1.117). Catalysed by 2,3,4,5-tetrahydropyridine-2,6-dicarboxylate N-succinyltransferase: SmuNN2025_1632.
Step 6: N-Succinyl-2-L-amino-6-oxoheptanedioate <=> N-Succinyl-LL-2,6-diaminoheptanedioate. N-Succinyl-LL-2,6-diaminoheptanedioate + 2-Oxoglutarate <=> N-Succinyl-2-L-amino-6-oxoheptanedioate + L-Glutamate (R04475, EC 2.6.1.17). Catalysed by acetylornithine/N-succinyldiaminopimelate aminotransferase: argD.
Step 7: N-Succinyl-LL-2,6-diaminoheptanedioate <=> LL-2,6-Diaminoheptanedioate. N-Succinyl-LL-2,6-diaminoheptanedioate + H2O <=> Succinate + LL-2,6-Diaminoheptanedioate (R02734, EC 3.5.1.18). Catalysed by succinyl-diaminopimelate desuccinylase: SmuNN2025_0212.
Step 8: LL-2,6-Diaminoheptanedioate <=> meso-2,6-Diaminoheptanedioate. Reaction R02735. No gene is listed for this step.
Step 9: meso-2,6-Diaminoheptanedioate <=> L-Lysine. meso-2,6-Diaminoheptanedioate <=> L-Lysine + CO2 (R00451, EC 4.1.1.20). Catalysed by diaminopimelate decarboxylase: SmuNN2025_0401.

[Reductive pentose phosphate cycle (Calvin cycle) (module M00165, partly present)]
Step 1: CO2 + D-Ribulose 1,5-bisphosphate <=> 3-Phospho-D-glycerate. Reaction R00024. No gene is listed for this step.
Step 2: 3-Phospho-D-glycerate <=> 3-Phospho-D-glyceroyl phosphate. Reaction R01512 (pgk), as in step 7 of module M00001.
Step 3: 3-Phospho-D-glyceroyl phosphate <=> D-Glyceraldehyde 3-phosphate. Reaction R01061 (gapC), as in step 6 of module M00001.
Step 4: D-Glyceraldehyde 3-phosphate <=> Glycerone phosphate. Reaction R01015 (SmuNN2025_1282), as in step 5 of module M00001.
Step 5: D-Glyceraldehyde 3-phosphate + Glycerone phosphate <=> D-Fructose 1,6-bisphosphate. Reaction R01068 (fbaA, SmuNN2025_1458), as in step 4 of module M00001.
Step 6: D-Fructose 1,6-bisphosphate <=> D-Fructose 6-phosphate. Reaction R00762. No gene is listed for this step.
Step 7: D-Fructose 6-phosphate + D-Glyceraldehyde 3-phosphate <=> D-Erythrose 4-phosphate + D-Xylulose 5-phosphate (R01067, EC 2.2.1.1). Catalysed by transketolase: tkt (SmuNN2025_1676).
Step 8: D-Erythrose 4-phosphate + Glycerone phosphate <=> Sedoheptulose 1,7-bisphosphate. Sedoheptulose 1,7-bisphosphate <=> Glycerone phosphate + D-Erythrose 4-phosphate (R01829, EC 4.1.2.13). Catalysed by fructose-bisphosphate aldolase, class II: fbaA, SmuNN2025_1458.
Step 9: From the product of step 7: D-Erythrose 4-phosphate + D-Fructose 6-phosphate <=> Sedoheptulose 7-phosphate + D-Glyceraldehyde 3-phosphate. Reaction R08575. No gene is listed for this step.
Step 10: From the product of step 8: Sedoheptulose 1,7-bisphosphate <=> Sedoheptulose 7-phosphate. Reaction R01845. No gene is listed for this step.
Step 11: Sedoheptulose 7-phosphate + D-Glyceraldehyde 3-phosphate <=> D-Ribose 5-phosphate + D-Xylulose 5-phosphate (R01641, EC 2.2.1.1). Catalysed by transketolase: tkt.
Step 12: D-Ribose 5-phosphate <=> D-Ribulose 5-phosphate (R01056, EC 5.3.1.6). Catalysed by ribose 5-phosphate isomerase A: rpiA (SmuNN2025_0821).
Step 13: From the product of step 11: D-Xylulose 5-phosphate <=> D-Ribulose 5-phosphate. D-Ribulose 5-phosphate <=> D-Xylulose 5-phosphate (R01529, EC 5.1.3.1). Catalysed by ribulose-phosphate 3-epimerase: SmuNN2025_1598.
Step 14: D-Ribulose 5-phosphate <=> D-Ribulose 1,5-bisphosphate. Reaction R01523. No gene is listed for this step.

[Lysine biosynthesis, acetyl-DAP pathway, aspartate => lysine (module M00525, partly present)]
Step 1: L-Aspartate <=> 4-Phospho-L-aspartate. Reaction R00480 (akh), as in step 1 of module M00017.
Step 2: 4-Phospho-L-aspartate <=> L-Aspartate 4-semialdehyde. Reaction R02291 (asd), as in step 2 of module M00017.
Step 3: L-Aspartate 4-semialdehyde <=> (2S,4S)-4-Hydroxy-2,3,4,5-tetrahydrodipicolinate. Reaction R10147 (dapA), as in step 3 of module M00016.
Step 4: (2S,4S)-4-Hydroxy-2,3,4,5-tetrahydrodipicolinate <=> 2,3,4,5-Tetrahydrodipicolinate. Reaction R04198 (dapB), as in step 4 of module M00016. Alternatively: Reaction R04199 (dapB), as in step 4 of module M00016.
Step 5: 2,3,4,5-Tetrahydrodipicolinate <=> N-Acetyl-L-2-amino-6-oxopimelate. Reaction R04364. No gene is listed for this step.
Step 6: N-Acetyl-L-2-amino-6-oxopimelate <=> N6-Acetyl-LL-2,6-diaminoheptanedioate. N6-Acetyl-LL-2,6-diaminoheptanedioate + 2-Oxoglutarate <=> N-Acetyl-L-2-amino-6-oxopimelate + L-Glutamate (R04467, EC 2.6.1.-). Catalysed by aminotransferase: SmuNN2025_0020.
Step 7: N6-Acetyl-LL-2,6-diaminoheptanedioate <=> LL-2,6-Diaminoheptanedioate. N6-Acetyl-LL-2,6-diaminoheptanedioate + H2O <=> Acetate + LL-2,6-Diaminoheptanedioate (R02733, EC 3.5.1.47). Catalysed by N-acetyldiaminopimelate deacetylase: SmuNN2025_1631.
Step 8: LL-2,6-Diaminoheptanedioate <=> meso-2,6-Diaminoheptanedioate. Reaction R02735. No gene is listed for this step.
Step 9: meso-2,6-Diaminoheptanedioate <=> L-Lysine. Reaction R00451 (SmuNN2025_0401), as in step 9 of module M00016.

[De novo pyrimidine biosynthesis, glutamine (+ PRPP) => UMP (module M00051, partly present)]
Step 1: L-Glutamine <=> Carbamoyl phosphate. 2 ATP + L-Glutamine + HCO3- + H2O <=> 2 ADP + Orthophosphate + L-Glutamate + Carbamoyl phosphate (R00575, EC 6.3.5.5). Catalysed by carbamoyl-phosphate synthase large subunit: carB (SmuNN2025_1155); carbamoyl-phosphate synthase small subunit: pyrA (SmuNN2025_1156).
Step 2: Carbamoyl phosphate <=> N-Carbamoyl-L-aspartate. Carbamoyl phosphate + L-Aspartate <=> Orthophosphate + N-Carbamoyl-L-aspartate (R01397, EC 2.1.3.2). Catalysed by aspartate carbamoyltransferase catalytic subunit: pyrB (SmuNN2025_1157).
Step 3: N-Carbamoyl-L-aspartate <=> (S)-Dihydroorotate. (S)-Dihydroorotate + H2O <=> N-Carbamoyl-L-aspartate (R01993, EC 3.5.2.3). Catalysed by dihydroorotase: pyrC (SmuNN2025_0840).
Step 4: (S)-Dihydroorotate <=> Orotate. (S)-Dihydroorotate + Fumarate <=> Orotate + Succinate (R01867, EC 1.3.98.1). Catalysed by dihydroorotate dehydrogenase (fumarate): pyrD (SmuNN2025_1383). Alternatively: (S)-Dihydroorotate + NAD+ <=> Orotate + H+ + NADH (R01869, EC 1.3.1.14). Catalysed by dihydroorotate dehydrogenase electron transfer subunit: pyrK (SmuNN2025_0829); dihydroorotate dehydrogenase (NAD+) catalytic subunit: pyrDB (SmuNN2025_0830).
Step 5: Orotate + 5-Phospho-alpha-D-ribose 1-diphosphate <=> Orotidine 5'-phosphate. Orotidine 5'-phosphate + Diphosphate <=> Orotate + 5-Phospho-alpha-D-ribose 1-diphosphate (R01870, EC 2.4.2.10). Catalysed by orotate phosphoribosyltransferase: pyrE (SmuNN2025_0832).
Step 6: Orotidine 5'-phosphate <=> UMP. Orotidine 5'-phosphate <=> UMP + CO2 (R00965, EC 4.1.1.23). Catalysed by orotidine-5'-phosphate decarboxylase: pyrF (SmuNN2025_0831).

[Shikimate pathway, phosphoenolpyruvate + erythrose-4P => chorismate (module M00022, partly present)]
Step 1: Phosphoenolpyruvate + D-Erythrose 4-phosphate <=> 2-Dehydro-3-deoxy-D-arabino-heptonate 7-phosphate. Phosphoenolpyruvate + D-Erythrose 4-phosphate + H2O <=> 2-Dehydro-3-deoxy-D-arabino-heptonate 7-phosphate + Orthophosphate (R01826, EC 2.5.1.54). Catalysed by 3-deoxy-7-phosphoheptulonate synthase: aroG (SmuNN2025_0300), aroG (SmuNN2025_0301).
Step 2: 2-Dehydro-3-deoxy-D-arabino-heptonate 7-phosphate <=> 3-Dehydroquinate. 2-Dehydro-3-deoxy-D-arabino-heptonate 7-phosphate <=> 3-Dehydroquinate + Orthophosphate (R03083, EC 4.2.3.4). Catalysed by 3-dehydroquinate synthase: aroB (SmuNN2025_1227).
Step 3: 3-Dehydroquinate <=> 3-Dehydroshikimate. 3-Dehydroquinate <=> 3-Dehydroshikimate + H2O (R03084, EC 4.2.1.10). Catalysed by 3-dehydroquinate dehydratase I: aroD (SmuNN2025_1229).
Step 4: 3-Dehydroshikimate <=> Shikimate. Reaction R02413. No gene is listed for this step.
Step 5: Shikimate <=> Shikimate 3-phosphate. ATP + Shikimate <=> ADP + Shikimate 3-phosphate (R02412, EC 2.7.1.71). Catalysed by shikimate kinase: aroK (SmuNN2025_1222).
Step 6: Shikimate 3-phosphate <=> 5-O-(1-Carboxyvinyl)-3-phosphoshikimate. Phosphoenolpyruvate + Shikimate 3-phosphate <=> Orthophosphate + 5-O-(1-Carboxyvinyl)-3-phosphoshikimate (R03460, EC 2.5.1.19). Catalysed by 3-phosphoshikimate 1-carboxyvinyltransferase: aroA (SmuNN2025_1223).
Step 7: 5-O-(1-Carboxyvinyl)-3-phosphoshikimate <=> Chorismate. 5-O-(1-Carboxyvinyl)-3-phosphoshikimate <=> Chorismate + Orthophosphate (R01714, EC 4.2.3.5). Catalysed by chorismate synthase: aroC (SmuNN2025_1226).

[Pimeloyl-ACP biosynthesis, BioC-BioH pathway, malonyl-ACP => pimeloyl-ACP (module M00572, partly present)]
Step 1: Malonyl-[acyl-carrier protein] <=> Malonyl-[acp] methyl ester. Reaction R09543. No gene is listed for this step.
Step 2: Malonyl-[acp] methyl ester <=> 3-Ketoglutaryl-[acp] methyl ester. Malonyl-[acp] methyl ester + Malonyl-[acyl-carrier protein] <=> 3-Ketoglutaryl-[acp] methyl ester + CO2 + Acyl-carrier protein (R10115, EC 2.3.1.179). Catalysed by 3-oxoacyl-[acyl-carrier-protein] synthase II: fabF, SmuNN2025_1659.
Step 3: 3-Ketoglutaryl-[acp] methyl ester <=> 3-Hydroxyglutaryl-[acp] methyl ester. 3-Ketoglutaryl-[acp] methyl ester + NADPH + H+ <=> 3-Hydroxyglutaryl-[acp] methyl ester + NADP+ (R10116, EC 1.1.1.100). Catalysed by 3-oxoacyl-[acyl-carrier protein] reductase: fabG.
Step 4: 3-Hydroxyglutaryl-[acp] methyl ester <=> Enoylglutaryl-[acp] methyl ester. 3-Hydroxyglutaryl-[acp] methyl ester <=> Enoylglutaryl-[acp] methyl ester + H2O (R10117, EC 4.2.1.59). Catalysed by 3-hydroxyacyl-[acyl-carrier-protein] dehydratase: fabZ.
Step 5: Enoylglutaryl-[acp] methyl ester <=> Glutaryl-[acp] methyl ester. Reaction R10118. No gene is listed for this step.
Step 6: Glutaryl-[acp] methyl ester <=> 3-Ketopimeloyl-[acp] methyl ester. Glutaryl-[acp] methyl ester + Malonyl-[acyl-carrier protein] <=> 3-Ketopimeloyl-[acp] methyl ester + CO2 + Acyl-carrier protein (R10119, EC 2.3.1.179). Catalysed by 3-oxoacyl-[acyl-carrier-protein] synthase II: fabF, SmuNN2025_1659.
Step 7: 3-Ketopimeloyl-[acp] methyl ester <=> 3-Hydroxypimeloyl-[acp] methyl ester. 3-Ketopimeloyl-[acp] methyl ester + NADPH + H+ <=> 3-Hydroxypimeloyl-[acp] methyl ester + NADP+ (R10120, EC 1.1.1.100). Catalysed by 3-oxoacyl-[acyl-carrier protein] reductase: fabG.
Step 8: 3-Hydroxypimeloyl-[acp] methyl ester <=> Enoylpimeloyl-[acp] methyl ester. 3-Hydroxypimeloyl-[acp] methyl ester <=> Enoylpimeloyl-[acp] methyl ester + H2O (R10121, EC 4.2.1.59). Catalysed by 3-hydroxyacyl-[acyl-carrier-protein] dehydratase: fabZ.
Step 9: Enoylpimeloyl-[acp] methyl ester <=> Pimeloyl-[acyl-carrier protein] methyl ester. Reaction R10122. No gene is listed for this step.
Step 10: Pimeloyl-[acyl-carrier protein] methyl ester <=> Pimeloyl-[acyl-carrier protein]. Reaction R09725. No gene is listed for this step.

[C5 isoprenoid biosynthesis, mevalonate pathway (module M00095, partly present)]
Step 1: Acetyl-CoA <=> Acetoacetyl-CoA. Reaction R00238. No gene is listed for this step.
Step 2: Acetoacetyl-CoA + Acetyl-CoA <=> (S)-3-Hydroxy-3-methylglutaryl-CoA. (S)-3-Hydroxy-3-methylglutaryl-CoA + CoA <=> Acetyl-CoA + H2O + Acetoacetyl-CoA (R01978, EC 2.3.3.10). Catalysed by hydroxymethylglutaryl-CoA synthase: SmuNN2025_1084.
Step 3: (S)-3-Hydroxy-3-methylglutaryl-CoA <=> (R)-Mevalonate. Reaction R02082. No gene is listed for this step.
Step 4: (R)-Mevalonate <=> (R)-5-Phosphomevalonate. ATP + (R)-Mevalonate <=> ADP + (R)-5-Phosphomevalonate (R02245, EC 2.7.1.36). Catalysed by mevalonate kinase: SmuNN2025_0153.
Step 5: (R)-5-Phosphomevalonate <=> (R)-5-Diphosphomevalonate. ATP + (R)-5-Phosphomevalonate <=> ADP + (R)-5-Diphosphomevalonate (R03245, EC 2.7.4.2). Catalysed by phosphomevalonate kinase: SmuNN2025_1090.
Step 6: (R)-5-Diphosphomevalonate <=> Isopentenyl diphosphate. ATP + (R)-5-Diphosphomevalonate <=> ADP + Orthophosphate + Isopentenyl diphosphate + CO2 (R01121, EC 4.1.1.33). Catalysed by diphosphomevalonate decarboxylase: SmuNN2025_1091.
Step 7: Isopentenyl diphosphate <=> Dimethylallyl diphosphate (R01123, EC 5.3.3.2). Catalysed by isopentenyl-diphosphate Delta-isomerase: SmuNN2025_1089.

[Guanine ribonucleotide biosynthesis, IMP => GDP,GTP (module M00050, partly present)]
Step 1: IMP <=> Xanthosine 5'-phosphate. IMP + NAD+ + H2O <=> Xanthosine 5'-phosphate + NADH + H+ (R01130, EC 1.1.1.205). Catalysed by IMP dehydrogenase: guaB (SmuNN2025_1888).
Step 2: Xanthosine 5'-phosphate <=> GMP. ATP + Xanthosine 5'-phosphate + Ammonia <=> AMP + Diphosphate + GMP (R01230, EC 6.3.5.2). Catalysed by GMP synthase (glutamine-hydrolysing): SmuNN2025_0825, guaA (SmuNN2025_0970). Alternatively: ATP + Xanthosine 5'-phosphate + L-Glutamine + H2O <=> AMP + Diphosphate + GMP + L-Glutamate (R01231, EC 6.3.5.2). Catalysed by GMP synthase (glutamine-hydrolysing): SmuNN2025_0825, guaA.
Step 3: GMP <=> GDP. ATP + GMP <=> ADP + GDP (R00332, EC 2.7.4.8). Catalysed by guanylate kinase: kguA (SmuNN2025_1493).
Step 4: GDP <=> GTP. Reaction R00330. No gene is listed for this step.

[Deoxyribonucleotide biosynthesis, ADP/GDP/CDP/UDP => dATP/dGTP/dCTP/dUTP (module M00053, partly present)]
Step 1: ADP <=> dADP. dADP + Thioredoxin disulfide + H2O <=> Thioredoxin + ADP (R02017, EC 1.17.4.1). Catalysed by ribonucleoside-diphosphate reductase alpha chain: SmuNN2025_1323; ribonucleoside-diphosphate reductase beta chain: nrdG (SmuNN2025_1324).
Step 2: dADP <=> dATP. Reaction R01137. No gene is listed for this step.
Step 3: New starting compound: GDP <=> dGDP. dGDP + Thioredoxin disulfide + H2O <=> GDP + Thioredoxin (R02019, EC 1.17.4.1). Catalysed by ribonucleoside-diphosphate reductase alpha chain: SmuNN2025_1323; ribonucleoside-diphosphate reductase beta chain: nrdG.
Step 4: dGDP <=> dGTP. Reaction R01857. No gene is listed for this step.
Step 5: New starting compound: CDP <=> dCDP. dCDP + Thioredoxin disulfide + H2O <=> Thioredoxin + CDP (R02024, EC 1.17.4.1). Catalysed by ribonucleoside-diphosphate reductase alpha chain: SmuNN2025_1323; ribonucleoside-diphosphate reductase beta chain: nrdG.
Step 6: dCDP <=> dCTP. Reaction R02326. No gene is listed for this step.
Step 7: New starting compound: UDP <=> dUDP. dUDP + Thioredoxin disulfide + H2O <=> Thioredoxin + UDP (R02018, EC 1.17.4.1). Catalysed by ribonucleoside-diphosphate reductase alpha chain: SmuNN2025_1323; ribonucleoside-diphosphate reductase beta chain: nrdG.
Step 8: dUDP <=> dUTP. Reaction R02331. No gene is listed for this step.

[Pyrimidine deoxyribonucleotide biosynthesis, UDP => dTTP (module M00938, partly present)]
Step 1: UDP <=> dUDP. Reaction R02018 (SmuNN2025_1323, nrdG), as in step 7 of module M00053.
Step 2: dUDP <=> dUTP. Reaction R02331. No gene is listed for this step.
Step 3: dUTP <=> dUMP. dUTP + H2O <=> dUMP + Diphosphate (R02100, EC 3.6.1.23). Catalysed by dUTP diphosphatase: SmuNN2025_1625.
Step 4: dUMP <=> dTMP. dUMP + 5,10-Methylenetetrahydrofolate <=> Dihydrofolate + dTMP (R02101, EC 2.1.1.45). Catalysed by thymidylate synthase: thyA (SmuNN2025_1083).
Step 5: dTMP <=> dTDP. ATP + dTMP <=> ADP + dTDP (R02094, EC 2.7.4.9). Catalysed by dTMP kinase: kthY (SmuNN2025_0454).
Step 6: dTDP <=> dTTP. Reaction R02093. No gene is listed for this step.

[Phenylalanine biosynthesis, chorismate => phenylpyruvate => phenylalanine (module M00024, partly present)]
Step 1: Chorismate <=> Prephenate (R01715, EC 5.4.99.5). Catalysed by chorismate mutase: SmuNN2025_0768.
Step 2: Prephenate <=> Phenylpyruvate. Prephenate <=> Phenylpyruvate + H2O + CO2 (R01373, EC 4.2.1.51). Catalysed by prephenate dehydratase: pheA (SmuNN2025_1221).
Step 3: Phenylpyruvate <=> L-Phenylalanine. L-Phenylalanine + 2-Oxoglutarate <=> Phenylpyruvate + L-Glutamate (R00694, EC 2.6.1.9). Catalysed by histidinol-phosphate aminotransferase: hisC.

[Tyrosine biosynthesis, chorismate => HPP => tyrosine (module M00025, partly present)]
Step 1: Chorismate <=> Prephenate. Reaction R01715 (SmuNN2025_0768), as in step 1 of module M00024.
Step 2: Prephenate <=> 3-(4-Hydroxyphenyl)pyruvate. Prephenate + NAD+ <=> 3-(4-Hydroxyphenyl)pyruvate + CO2 + NADH + H+ (R01728, EC 1.3.1.12). Catalysed by prephenate dehydrogenase: SmuNN2025_1225.
Step 3: 3-(4-Hydroxyphenyl)pyruvate <=> L-Tyrosine. L-Tyrosine + 2-Oxoglutarate <=> 3-(4-Hydroxyphenyl)pyruvate + L-Glutamate (R00734, EC 2.6.1.9). Catalysed by histidinol-phosphate aminotransferase: hisC.

[Adenine ribonucleotide biosynthesis, IMP => ADP,ATP (module M00049, partly present)]
Step 1: IMP <=> N6-(1,2-Dicarboxyethyl)-AMP. GTP + IMP + L-Aspartate <=> GDP + Orthophosphate + N6-(1,2-Dicarboxyethyl)-AMP (R01135, EC 6.3.4.4). Catalysed by adenylosuccinate synthase: SmuNN2025_1696.
Step 2: N6-(1,2-Dicarboxyethyl)-AMP <=> AMP. N6-(1,2-Dicarboxyethyl)-AMP <=> Fumarate + AMP (R01083, EC 4.3.2.2). Catalysed by adenylosuccinate lyase: purB.
Step 3: AMP <=> ADP. ATP + AMP <=> 2 ADP (R00127, EC 2.7.4.3). Catalysed by adenylate kinase: adk (SmuNN2025_1742).
Step 4: ADP <=> ATP. Reaction R00331. No gene is listed for this step.

[Pyrimidine ribonucleotide biosynthesis, UMP => UDP/UTP,CDP/CTP (module M00052, partly present)]
Step 1: UMP <=> UDP. ATP + UMP <=> ADP + UDP (R00158, EC 2.7.4.22). Catalysed by uridylate kinase: pyrH (SmuNN2025_0490).
Step 2: UDP <=> UTP. Reaction R00156. No gene is listed for this step.
Step 3: UTP <=> CTP. ATP + UTP + Ammonia <=> ADP + Orthophosphate + CTP (R00571, EC 6.3.4.2). Catalysed by CTP synthase: pyrG (SmuNN2025_0089). Alternatively: ATP + UTP + L-Glutamine + H2O <=> ADP + Orthophosphate + CTP + L-Glutamate (R00573, EC 6.3.4.2). Catalysed by CTP synthase: pyrG.
Step 4: CTP <=> CDP. Reaction R00570. No gene is listed for this step.

[Isoleucine biosynthesis, pyruvate => 2-oxobutanoate (module M00535, partly present)]
Step 1: Pyruvate <=> (R)-2-Methylmalate. Reaction R07399. No gene is listed for this step.
Step 2: (R)-2-Methylmalate <=> 2-Methylmaleate. (R)-2-Methylmalate <=> 2-Methylmaleate + H2O (R03896, EC 4.2.1.35). Catalysed by 3-isopropylmalate/(R)-2-methylmalate dehydratase large subunit: leuC; 3-isopropylmalate/(R)-2-methylmalate dehydratase small subunit: leuD.
Step 3: 2-Methylmaleate <=> D-erythro-3-Methylmalate. 2-Methylmaleate + H2O <=> D-erythro-3-Methylmalate (R03898, EC 4.2.1.35). Catalysed by 3-isopropylmalate/(R)-2-methylmalate dehydratase large subunit: leuC; 3-isopropylmalate/(R)-2-methylmalate dehydratase small subunit: leuD.
Step 4: D-erythro-3-Methylmalate <=> 2-Oxobutanoate. 2-Oxobutanoate + CO2 + NADH + H+ <=> D-erythro-3-Methylmalate + NAD+ (R00994, EC 1.1.1.85). Catalysed by 3-isopropylmalate dehydrogenase: leuB.

[Cysteine biosynthesis, methionine => cysteine (module M00609, partly present)]
Step 1: L-Methionine <=> S-Adenosyl-L-methionine. Orthophosphate + Diphosphate + S-Adenosyl-L-methionine <=> ATP + L-Methionine + H2O (R00177, EC 2.5.1.6). Catalysed by S-adenosylmethionine synthetase: metK (SmuNN2025_0537), SmuNN2025_1647.
Step 2: S-Adenosyl-L-methionine <=> S-Adenosyl-L-homocysteine. Reaction R10404. No gene is listed for this step.
Step 3: S-Adenosyl-L-homocysteine <=> S-Ribosyl-L-homocysteine. S-Adenosyl-L-homocysteine + H2O <=> S-Ribosyl-L-homocysteine + Adenine (R00194, EC 3.2.2.9). Catalysed by adenosylhomocysteine nucleosidase: pfs (SmuNN2025_0483).
Step 4: S-Ribosyl-L-homocysteine <=> L-Homocysteine. S-Ribosyl-L-homocysteine <=> (S)-4,5-Dihydroxypentane-2,3-dione + L-Homocysteine (R01291, EC 4.4.1.21). Catalysed by S-ribosylhomocysteine lyase: SmuNN2025_0080, luxS (SmuNN2025_1495).
Step 5: L-Homocysteine <=> L-Cystathionine. Reaction R10305. No gene is listed for this step.
Step 6: L-Cystathionine <=> L-Cysteine. Reaction R01001. No gene is listed for this step.

[Glutathione biosynthesis, glutamate => glutathione (module M00118, partly present)]
Step 1: L-Glutamate <=> gamma-L-Glutamyl-L-cysteine. ATP + L-Glutamate + L-Cysteine <=> ADP + Orthophosphate + gamma-L-Glutamyl-L-cysteine (R00894, EC 6.3.2.2). Catalysed by glutamate---cysteine ligase: SmuNN2025_1697.
Step 2: gamma-L-Glutamyl-L-cysteine <=> Glutathione. ATP + gamma-L-Glutamyl-L-cysteine + Glycine <=> ADP + Orthophosphate + Glutathione (R00497, EC 6.3.2.3). Catalysed by glutamate---cysteine ligase / glutathione synthase: SmuNN2025_1697.

[C4-dicarboxylic acid cycle, phosphoenolpyruvate carboxykinase type (module M00170, partly present)]
Step 1: Phosphoenolpyruvate <=> Oxaloacetate. Orthophosphate + Oxaloacetate <=> H2O + Phosphoenolpyruvate + CO2 (R00345, EC 4.1.1.31). Catalysed by phosphoenolpyruvate carboxylase: capP (SmuNN2025_1290).
Step 2: Oxaloacetate <=> L-Aspartate. Reaction R00355. No gene is listed for this step.
Step 3: L-Aspartate <=> Oxaloacetate. Reaction R00355. No gene is listed for this step.
Step 4: Oxaloacetate <=> Phosphoenolpyruvate. ATP + Oxaloacetate <=> ADP + Phosphoenolpyruvate + CO2 (R00341, EC 4.1.1.49). Catalysed by phosphoenolpyruvate carboxykinase (ATP): pckA (SmuNN2025_0721).

[Further reactions]
3-Oxopropanoate <=> 3-Hydroxypropanoate. 3-Hydroxypropanoate + NADP+ <=> 3-Oxopropanoate + NADPH + H+ (R09289, EC 1.1.1.-). Catalysed by 3-hydroxy acid dehydrogenase / malonic semialdehyde reductase: SmuNN2025_0993.
2-Hydroxymuconate <=> gamma-Oxalocrotonate (R03966, EC 5.3.2.6). Catalysed by 4-oxalocrotonate tautomerase: SmuNN2025_0949.
Acetaldehyde <=> Acetyl-CoA. Acetaldehyde + CoA + NAD+ <=> Acetyl-CoA + NADH + H+ (R00228, EC 1.2.1.10). Catalysed by acetaldehyde dehydrogenase / alcohol dehydrogenase: adhE (SmuNN2025_0126).
